One subsystem of AGORA2 Clostridium clostridioforme 90A3, a genome-scale metabolic model of Clostridium clostridioforme 90A3, version 2.01: 5 reactions and 4 genes.

1. Hydroxymethylbilane Synthase, EC 2.5.1.61, 4.3.1.8
   H2O + 4 Porphobilinogen → Hydroxymethylbilane + 4 Ammonium  (cytosol)
   Genes: HMPREF1088_RS14085

2. Uroporphyrinogen-Iii Synthase, EC 4.2.1.75
   Hydroxymethylbilane → H2O + Uroporphyrinogen III  (cytosol)
   Genes: HMPREF1088_RS14090

3. Uroporphyrinogen Decarboxylase (Uroporphyrinogen Iii), EC 4.1.1.37
   4 H+ + Uroporphyrinogen III → 4 CO2 + Coproporphyrinogen III  (cytosol)
   Genes: WP_002584630.1

4. Coproporphyrinogen Oxidase (O2 Required), EC 1.3.3.3
   Coproporphyrinogen III + 2 H+ + O2 → 2 CO2 + 2 H2O + Protoporphyrinogen IX  (cytosol)
   Genes: HMPREF1088_RS22990

5. uroporphyrinogen decarboxylase (uroporphyrinogen I), EC 4.1.1.37
   UroporphyrinogenI + 4 H+ → 4 CO2 + Coproporphyrinogen I  (cytosol)
   Genes: WP_002584630.1

Genes: HMPREF1088_RS22990, HMPREF1088_RS14085, HMPREF1088_RS14090, WP_002584630.1

Subsystem: Heme synthesis